Lysine degradation - Synechococcus sp. PCC 6312
KEGG pathway syne00310
Organism: Synechococcus sp. PCC 6312 (Prokaryotes > Bacteria > Cyanobacteriota > Synechococcus)
Projected from a reference pathway through KEGG orthologs, so not all of it need apply to this organism.
Class: Metabolism > Amino acid metabolism

[Reactions]
5-Oxopentanoate <=> Glutarate. 5-Oxopentanoate + NAD+ + H2O <=> Glutarate + NADH + H+ (R02401, EC 1.2.1.20). Catalysed by succinate-semialdehyde dehydrogenase / glutarate-semialdehyde dehydrogenase: Syn6312_0645.
Enzyme N6-(dihydrolipoyl)lysine => Enzyme N6-(lipoyl)lysine. Enzyme N6-(dihydrolipoyl)lysine + NAD+ <=> Enzyme N6-(lipoyl)lysine + NADH + H+ (R07618, EC 1.8.1.4). Catalysed by dihydrolipoyl dehydrogenase: Syn6312_2283.
